Pathway: Metabolic pathways - Nocardia yamanashiensis (part 2 of 10)
KEGG pathway nya01100
Organism: Nocardia yamanashiensis (Prokaryotes > Bacteria > Actinomycetota > Nocardia)
Projected from a reference pathway through KEGG orthologs, so not all of it need apply to this organism.

Tetrahydrofolate biosynthesis, GTP => THF (module M00126, complete in this genome):
12. Dihydrofolate <=> Tetrahydrofolate. Tetrahydrofolate + NAD+ <=> Dihydrofolate + NADH + H+ (R00936, EC 1.5.1.3). Catalysed by dihydrofolate reductase: LTV02_23495. Alternatively: Tetrahydrofolate + NADP+ <=> Dihydrofolate + NADPH + H+ (R00939, EC 1.5.1.3). Catalysed by dihydrofolate reductase: LTV02_23495.

Pentose phosphate pathway (Pentose phosphate cycle) (module M00004, complete in this genome):
1. beta-D-Glucose 6-phosphate <=> D-Glucono-1,5-lactone 6-phosphate. beta-D-Glucose 6-phosphate + NADP+ <=> D-Glucono-1,5-lactone 6-phosphate + NADPH + H+ (R02736, EC 1.1.1.363, 1.1.1.49). Catalysed by glucose-6-phosphate 1-dehydrogenase: zwf (LTV02_07515). Alternatively: beta-D-Glucose 6-phosphate + NAD+ <=> D-Glucono-1,5-lactone 6-phosphate + NADH + H+ (R10907, EC 1.1.1.363). Catalysed by glucose-6-phosphate 1-dehydrogenase: zwf.
2. D-Glucono-1,5-lactone 6-phosphate <=> 6-Phospho-D-gluconate. D-Glucono-1,5-lactone 6-phosphate + H2O <=> 6-Phospho-D-gluconate (R02035, EC 3.1.1.31). Catalysed by 6-phosphogluconolactonase: pgl (LTV02_07505).
3. 6-Phospho-D-gluconate <=> D-Ribulose 5-phosphate. 6-Phospho-D-gluconate + NADP+ <=> D-Ribulose 5-phosphate + CO2 + NADPH + H+ (R01528, EC 1.1.1.44). Catalysed by 6-phosphogluconate dehydrogenase: gndA (LTV02_17745), gnd (LTV02_32855). Alternatively: 6-Phospho-D-gluconate + NAD+ <=> D-Ribulose 5-phosphate + CO2 + NADH + H+ (R10221, EC 1.1.1.343). Catalysed by 6-phosphogluconate dehydrogenase: gndA, gnd.
4. D-Ribulose 5-phosphate <=> D-Xylulose 5-phosphate. Reaction R01529 (rpe), as in step 13 of module M00165.
5. From the product of step 3: D-Ribulose 5-phosphate <=> D-Ribose 5-phosphate. Reaction R01056 (LTV02_03550, LTV02_38165), as in step 12 of module M00165.
6. D-Ribose 5-phosphate + D-Xylulose 5-phosphate <=> Sedoheptulose 7-phosphate + D-Glyceraldehyde 3-phosphate. Reaction R01641 (tkt), as in step 11 of module M00165.
7. Sedoheptulose 7-phosphate + D-Glyceraldehyde 3-phosphate <=> D-Erythrose 4-phosphate + D-Fructose 6-phosphate. Reaction R08575 (tal), as in step 9 of module M00165.
8. D-Erythrose 4-phosphate + D-Xylulose 5-phosphate <=> D-Fructose 6-phosphate + D-Glyceraldehyde 3-phosphate. Reaction R01067 (tkt), as in step 7 of module M00165.
9. D-Fructose 6-phosphate <=> alpha-D-Glucose 6-phosphate. alpha-D-Glucose 6-phosphate <=> D-Fructose 6-phosphate (R13199, EC 5.3.1.9). Catalysed by glucose-6-phosphate isomerase: pgi (LTV02_23370).
10. alpha-D-Glucose 6-phosphate <=> beta-D-Glucose 6-phosphate (R02739, EC 5.3.1.9). Catalysed by glucose-6-phosphate isomerase: pgi.

Valine/isoleucine biosynthesis, pyruvate => valine / 2-oxobutanoate => isoleucine (module M00019, complete in this genome):
1. Pyruvate <=> (S)-2-Acetolactate. (S)-2-Acetolactate + CO2 <=> 2 Pyruvate (R00226, EC 2.2.1.6). Catalysed by acetolactate synthase I/II/III large subunit: LTV02_00730, LTV02_17095, LTV02_32560; acetolactate synthase I/III small subunit: ilvN (LTV02_00735).
2. (S)-2-Acetolactate <=> 3-Hydroxy-3-methyl-2-oxobutanoic acid (R05071, EC 1.1.1.86). Catalysed by ketol-acid reductoisomerase: ilvC (LTV02_00740).
3. 3-Hydroxy-3-methyl-2-oxobutanoic acid => (R)-2,3-Dihydroxy-3-methylbutanoate. (R)-2,3-Dihydroxy-3-methylbutanoate + NADP+ <=> 3-Hydroxy-3-methyl-2-oxobutanoic acid + NADPH + H+ (R04440, EC 1.1.1.86). Catalysed by ketol-acid reductoisomerase: ilvC.
Alternative to steps 2-3: (S)-2-Acetolactate => (R)-2,3-Dihydroxy-3-methylbutanoate. (R)-2,3-Dihydroxy-3-methylbutanoate + NADP+ <=> (S)-2-Acetolactate + NADPH + H+ (R04439, EC 1.1.1.86). Catalysed by ketol-acid reductoisomerase: ilvC.
4. (R)-2,3-Dihydroxy-3-methylbutanoate <=> 3-Methyl-2-oxobutanoic acid. (R)-2,3-Dihydroxy-3-methylbutanoate <=> 3-Methyl-2-oxobutanoic acid + H2O (R04441, EC 4.2.1.9). Catalysed by dihydroxy-acid dehydratase: ilvD (LTV02_00720), ilvD (LTV02_15320).
5. 3-Methyl-2-oxobutanoic acid <=> L-Valine. L-Valine + 2-Oxoglutarate <=> 3-Methyl-2-oxobutanoic acid + L-Glutamate (R01214, EC 2.6.1.42). Catalysed by branched-chain amino acid aminotransferase: LTV02_33935.
6. New starting compound: 2-Oxobutanoate <=> (S)-2-Aceto-2-hydroxybutanoate. Pyruvate + 2-Oxobutanoate <=> (S)-2-Aceto-2-hydroxybutanoate + CO2 (R08648, EC 2.2.1.6). Catalysed by acetolactate synthase I/II/III large subunit: LTV02_00730, LTV02_17095, LTV02_32560; acetolactate synthase I/III small subunit: ilvN.
7. (S)-2-Aceto-2-hydroxybutanoate <=> (R)-3-Hydroxy-3-methyl-2-oxopentanoate (R05069, EC 1.1.1.86). Catalysed by ketol-acid reductoisomerase: ilvC.
8. (R)-3-Hydroxy-3-methyl-2-oxopentanoate => (R)-2,3-Dihydroxy-3-methylpentanoate. (R)-2,3-Dihydroxy-3-methylpentanoate + NADP+ <=> (R)-3-Hydroxy-3-methyl-2-oxopentanoate + NADPH + H+ (R05068, EC 1.1.1.86). Catalysed by ketol-acid reductoisomerase: ilvC.
9. (R)-2,3-Dihydroxy-3-methylpentanoate <=> (S)-3-Methyl-2-oxopentanoic acid. (R)-2,3-Dihydroxy-3-methylpentanoate <=> (S)-3-Methyl-2-oxopentanoic acid + H2O (R05070, EC 4.2.1.9). Catalysed by dihydroxy-acid dehydratase: ilvD.
10. (S)-3-Methyl-2-oxopentanoic acid <=> L-Isoleucine. L-Isoleucine + 2-Oxoglutarate <=> (S)-3-Methyl-2-oxopentanoic acid + L-Glutamate (R02199, EC 2.6.1.42). Catalysed by branched-chain amino acid aminotransferase: LTV02_33935.

De novo purine biosynthesis, PRPP + glutamine => IMP (module M00048, complete in this genome):
1. 5-Phospho-alpha-D-ribose 1-diphosphate + L-Glutamine <=> 5-Phosphoribosylamine. 5-Phosphoribosylamine + Diphosphate + L-Glutamate <=> L-Glutamine + 5-Phospho-alpha-D-ribose 1-diphosphate + H2O (R01072, EC 2.4.2.14). Catalysed by amidophosphoribosyltransferase: purF (LTV02_28325).
2. 5-Phosphoribosylamine <=> 5'-Phosphoribosylglycinamide. ATP + 5-Phosphoribosylamine + Glycine <=> ADP + Orthophosphate + 5'-Phosphoribosylglycinamide (R04144, EC 6.3.4.13). Catalysed by phosphoribosylamine---glycine ligase: purD (LTV02_28490).
3. 5'-Phosphoribosylglycinamide <=> 5'-Phosphoribosyl-N-formylglycinamide. 10-Formyltetrahydrofolate + 5'-Phosphoribosylglycinamide <=> Tetrahydrofolate + 5'-Phosphoribosyl-N-formylglycinamide (R04325, EC 2.1.2.2). Catalysed by phosphoribosylglycinamide formyltransferase 1: purN (LTV02_23305).
4. 5'-Phosphoribosyl-N-formylglycinamide <=> 2-(Formamido)-N1-(5'-phosphoribosyl)acetamidine. ATP + 5'-Phosphoribosyl-N-formylglycinamide + L-Glutamine + H2O <=> ADP + Orthophosphate + 2-(Formamido)-N1-(5'-phosphoribosyl)acetamidine + L-Glutamate (R04463, EC 6.3.5.3). Catalysed by phosphoribosylformylglycinamidine synthase subunit PurS: purS (LTV02_28385); phosphoribosylformylglycinamidine synthase subunit PurQ / glutaminase: purQ (LTV02_28380); phosphoribosylformylglycinamidine synthase subunit PurL: purL (LTV02_28355).
5. 2-(Formamido)-N1-(5'-phosphoribosyl)acetamidine <=> Aminoimidazole ribotide. ATP + 2-(Formamido)-N1-(5'-phosphoribosyl)acetamidine <=> ADP + Orthophosphate + Aminoimidazole ribotide (R04208, EC 6.3.3.1). Catalysed by phosphoribosylformylglycinamidine cyclo-ligase: purM (LTV02_28300).
6. Aminoimidazole ribotide <=> 5-Carboxyamino-1-(5-phospho-D-ribosyl)imidazole. ATP + Aminoimidazole ribotide + HCO3- <=> ADP + Orthophosphate + 5-Carboxyamino-1-(5-phospho-D-ribosyl)imidazole (R07404, EC 6.3.4.18). Catalysed by 5-(carboxyamino)imidazole ribonucleotide synthase: LTV02_25765.
7. 5-Carboxyamino-1-(5-phospho-D-ribosyl)imidazole <=> 1-(5-Phospho-D-ribosyl)-5-amino-4-imidazolecarboxylate (R07405, EC 5.4.99.18). Catalysed by 5-(carboxyamino)imidazole ribonucleotide mutase: purE (LTV02_25760).
8. 1-(5-Phospho-D-ribosyl)-5-amino-4-imidazolecarboxylate <=> 1-(5'-Phosphoribosyl)-5-amino-4-(N-succinocarboxamide)-imidazole. ATP + 1-(5-Phospho-D-ribosyl)-5-amino-4-imidazolecarboxylate + L-Aspartate <=> ADP + Orthophosphate + 1-(5'-Phosphoribosyl)-5-amino-4-(N-succinocarboxamide)-imidazole (R04591, EC 6.3.2.6). Catalysed by phosphoribosylaminoimidazole-succinocarboxamide synthase: LTV02_38070.
9. 1-(5'-Phosphoribosyl)-5-amino-4-(N-succinocarboxamide)-imidazole <=> 1-(5'-Phosphoribosyl)-5-amino-4-imidazolecarboxamide. 1-(5'-Phosphoribosyl)-5-amino-4-(N-succinocarboxamide)-imidazole <=> Fumarate + 1-(5'-Phosphoribosyl)-5-amino-4-imidazolecarboxamide (R04559, EC 4.3.2.2). Catalysed by adenylosuccinate lyase: purB (LTV02_28470).
10. 1-(5'-Phosphoribosyl)-5-amino-4-imidazolecarboxamide <=> 1-(5'-Phosphoribosyl)-5-formamido-4-imidazolecarboxamide. 10-Formyltetrahydrofolate + 1-(5'-Phosphoribosyl)-5-amino-4-imidazolecarboxamide <=> Tetrahydrofolate + 1-(5'-Phosphoribosyl)-5-formamido-4-imidazolecarboxamide (R04560, EC 2.1.2.3). Catalysed by phosphoribosylaminoimidazolecarboxamide formyltransferase / IMP cyclohydrolase: purH (LTV02_23300).
11. 1-(5'-Phosphoribosyl)-5-formamido-4-imidazolecarboxamide <=> IMP. IMP + H2O <=> 1-(5'-Phosphoribosyl)-5-formamido-4-imidazolecarboxamide (R01127, EC 3.5.4.10). Catalysed by phosphoribosylaminoimidazolecarboxamide formyltransferase / IMP cyclohydrolase: purH; IMP cyclohydrolase: LTV02_12840.

Glycolysis (Embden-Meyerhof pathway), glucose => pyruvate (module M00001, complete in this genome):
1. alpha-D-Glucose <=> alpha-D-Glucose 6-phosphate. ATP + alpha-D-Glucose <=> ADP + alpha-D-Glucose 6-phosphate (R01786, EC 2.7.1.2). Catalysed by glucokinase: LTV02_24750, LTV02_34375, LTV02_37085. Alternatively: Polyphosphate + alpha-D-Glucose <=> Polyphosphate + alpha-D-Glucose 6-phosphate (R02189, EC 2.7.1.63). Catalysed by polyphosphate glucokinase: LTV02_04485.
2. alpha-D-Glucose 6-phosphate <=> D-Fructose 6-phosphate. Reaction R13199 (pgi), as in step 9 of module M00004.
3. D-Fructose 6-phosphate <=> D-Fructose 1,6-bisphosphate. ATP + D-Fructose 6-phosphate <=> ADP + D-Fructose 1,6-bisphosphate (R00756, EC 2.7.1.11). Catalysed by ATP-dependent phosphofructokinase / diphosphate-dependent phosphofructokinase: LTV02_00655.
4. D-Fructose 1,6-bisphosphate <=> Glycerone phosphate + D-Glyceraldehyde 3-phosphate. Reaction R01068 (fbaA, LTV02_37070), as in step 5 of module M00165.
5. Glycerone phosphate <=> D-Glyceraldehyde 3-phosphate. Reaction R01015 (tpiA), as in step 4 of module M00165.
6. D-Glyceraldehyde 3-phosphate <=> 3-Phospho-D-glyceroyl phosphate. Reaction R01061 (gap, LTV02_17795), as in step 3 of module M00165.
7. 3-Phospho-D-glyceroyl phosphate <=> 3-Phospho-D-glycerate. Reaction R01512 (LTV02_06950), as in step 2 of module M00165.
8. 3-Phospho-D-glycerate <=> 2-Phospho-D-glycerate. 2-Phospho-D-glycerate <=> 3-Phospho-D-glycerate (R01518, EC 5.4.2.11). Catalysed by 2,3-bisphosphoglycerate-dependent phosphoglycerate mutase: LTV02_24745.
9. 2-Phospho-D-glycerate <=> Phosphoenolpyruvate. 2-Phospho-D-glycerate <=> Phosphoenolpyruvate + H2O (R00658, EC 4.2.1.11). Catalysed by enolase 1/2/3: eno (LTV02_22405).
10. Phosphoenolpyruvate <=> Pyruvate. ATP + Pyruvate <=> ADP + Phosphoenolpyruvate (R00200, EC 2.7.1.40). Catalysed by pyruvate kinase: pyk (LTV02_35185).

Histidine biosynthesis, PRPP => histidine (module M00026, complete in this genome):
1. 5-Phospho-alpha-D-ribose 1-diphosphate <=> 1-(5-Phospho-D-ribosyl)-ATP. 1-(5-Phospho-D-ribosyl)-ATP + Diphosphate <=> ATP + 5-Phospho-alpha-D-ribose 1-diphosphate (R01071, EC 2.4.2.17). Catalysed by ATP phosphoribosyltransferase: hisG (LTV02_13680).
2. 1-(5-Phospho-D-ribosyl)-ATP <=> Phosphoribosyl-AMP. 1-(5-Phospho-D-ribosyl)-ATP + H2O <=> Phosphoribosyl-AMP + Diphosphate (R04035, EC 3.6.1.31). Catalysed by phosphoribosyl-ATP pyrophosphohydrolase: LTV02_13685.
3. Phosphoribosyl-AMP <=> 5-(5-Phospho-D-ribosylaminoformimino)-1-(5-phosphoribosyl)-imidazole-4-carboxamide. Phosphoribosyl-AMP + H2O <=> 5-(5-Phospho-D-ribosylaminoformimino)-1-(5-phosphoribosyl)-imidazole-4-carboxamide (R04037, EC 3.5.4.19). Catalysed by phosphoribosyl-AMP cyclohydrolase: hisI (LTV02_35105).
4. 5-(5-Phospho-D-ribosylaminoformimino)-1-(5-phosphoribosyl)-imidazole-4-carboxamide <=> N-(5'-Phospho-D-1'-ribulosylformimino)-5-amino-1-(5''-phospho-D-ribosyl)-4-imidazolecarboxamide (R04640, EC 5.3.1.16). Catalysed by phosphoribosyl isomerase A: priA (LTV02_35080).
5. N-(5'-Phospho-D-1'-ribulosylformimino)-5-amino-1-(5''-phospho-D-ribosyl)-4-imidazolecarboxamide <=> D-erythro-1-(Imidazol-4-yl)glycerol 3-phosphate. N-(5'-Phospho-D-1'-ribulosylformimino)-5-amino-1-(5''-phospho-D-ribosyl)-4-imidazolecarboxamide + L-Glutamine <=> D-erythro-1-(Imidazol-4-yl)glycerol 3-phosphate + 1-(5'-Phosphoribosyl)-5-amino-4-imidazolecarboxamide + L-Glutamate (R04558, EC 4.3.2.10). Catalysed by imidazole glycerol-phosphate synthase subunit HisF: hisF (LTV02_35090); imidazole glycerol-phosphate synthase subunit HisH: hisH (LTV02_35050).
6. D-erythro-1-(Imidazol-4-yl)glycerol 3-phosphate <=> 3-(Imidazol-4-yl)-2-oxopropyl phosphate. D-erythro-1-(Imidazol-4-yl)glycerol 3-phosphate <=> 3-(Imidazol-4-yl)-2-oxopropyl phosphate + H2O (R03457, EC 4.2.1.19). Catalysed by imidazoleglycerol-phosphate dehydratase: hisB (LTV02_35045).
7. 3-(Imidazol-4-yl)-2-oxopropyl phosphate <=> L-Histidinol phosphate. L-Histidinol phosphate + 2-Oxoglutarate <=> 3-(Imidazol-4-yl)-2-oxopropyl phosphate + L-Glutamate (R03243, EC 2.6.1.9). Catalysed by histidinol-phosphate aminotransferase: LTV02_17080, cobC (LTV02_17630), hisC (LTV02_30495), LTV02_32545, LTV02_35040.
8. L-Histidinol phosphate <=> L-Histidinol. L-Histidinol phosphate + H2O <=> L-Histidinol + Orthophosphate (R03013, EC 3.1.3.15). Catalysed by histidinol-phosphatase: hisN (LTV02_19645).
9. L-Histidinol <=> L-Histidinal. L-Histidinol + NAD+ <=> L-Histidinal + NADH + H+ (R03012, EC 1.1.1.23). Catalysed by histidinol dehydrogenase: hisD (LTV02_35035).
10. L-Histidinal <=> L-Histidine. L-Histidinal + H2O + NAD+ <=> L-Histidine + NADH + H+ (R01163, EC 1.1.1.23). Catalysed by histidinol dehydrogenase: hisD.

Lysine biosynthesis, succinyl-DAP pathway, aspartate => lysine (module M00016, complete in this genome):
1. L-Aspartate <=> 4-Phospho-L-aspartate. ATP + L-Aspartate <=> ADP + 4-Phospho-L-aspartate (R00480, EC 2.7.2.4). Catalysed by aspartate kinase: LTV02_29955.
2. 4-Phospho-L-aspartate <=> L-Aspartate 4-semialdehyde. L-Aspartate 4-semialdehyde + Orthophosphate + NADP+ <=> 4-Phospho-L-aspartate + NADPH + H+ (R02291, EC 1.2.1.11). Catalysed by aspartate-semialdehyde dehydrogenase: LTV02_29950.
3. L-Aspartate 4-semialdehyde <=> (2S,4S)-4-Hydroxy-2,3,4,5-tetrahydrodipicolinate. L-Aspartate 4-semialdehyde + Pyruvate <=> (2S,4S)-4-Hydroxy-2,3,4,5-tetrahydrodipicolinate + H2O (R10147, EC 4.3.3.7). Catalysed by 4-hydroxy-tetrahydrodipicolinate synthase: dapA (LTV02_02425), LTV02_03805, dapA (LTV02_22610).
4. (2S,4S)-4-Hydroxy-2,3,4,5-tetrahydrodipicolinate <=> 2,3,4,5-Tetrahydrodipicolinate. 2,3,4,5-Tetrahydrodipicolinate + NAD+ + H2O <=> (2S,4S)-4-Hydroxy-2,3,4,5-tetrahydrodipicolinate + NADH + H+ (R04198, EC 1.17.1.8). Catalysed by 4-hydroxy-tetrahydrodipicolinate reductase: dapB (LTV02_02300). Alternatively: 2,3,4,5-Tetrahydrodipicolinate + NADP+ + H2O <=> (2S,4S)-4-Hydroxy-2,3,4,5-tetrahydrodipicolinate + NADPH + H+ (R04199, EC 1.17.1.8). Catalysed by 4-hydroxy-tetrahydrodipicolinate reductase: dapB.
5. 2,3,4,5-Tetrahydrodipicolinate <=> N-Succinyl-2-L-amino-6-oxoheptanedioate. Succinyl-CoA + 2,3,4,5-Tetrahydrodipicolinate + H2O <=> CoA + N-Succinyl-2-L-amino-6-oxoheptanedioate (R04365, EC 2.3.1.117). Catalysed by 2,3,4,5-tetrahydropyridine-2,6-dicarboxylate N-succinyltransferase: dapD (LTV02_21285).
6. N-Succinyl-2-L-amino-6-oxoheptanedioate <=> N-Succinyl-LL-2,6-diaminoheptanedioate. N-Succinyl-LL-2,6-diaminoheptanedioate + 2-Oxoglutarate <=> N-Succinyl-2-L-amino-6-oxoheptanedioate + L-Glutamate (R04475, EC 2.6.1.17). Catalysed by acetylornithine/N-succinyldiaminopimelate aminotransferase: LTV02_35715; N-succinyldiaminopimelate aminotransferase: LTV02_28060.
7. N-Succinyl-LL-2,6-diaminoheptanedioate <=> LL-2,6-Diaminoheptanedioate. N-Succinyl-LL-2,6-diaminoheptanedioate + H2O <=> Succinate + LL-2,6-Diaminoheptanedioate (R02734, EC 3.5.1.18). Catalysed by succinyl-diaminopimelate desuccinylase: dapE (LTV02_21280).
8. LL-2,6-Diaminoheptanedioate <=> meso-2,6-Diaminoheptanedioate (R02735, EC 5.1.1.7). Catalysed by diaminopimelate epimerase: dapF (LTV02_02975).
9. meso-2,6-Diaminoheptanedioate <=> L-Lysine. meso-2,6-Diaminoheptanedioate <=> L-Lysine + CO2 (R00451, EC 4.1.1.20). Catalysed by diaminopimelate decarboxylase: LTV02_09560, lysA (LTV02_25425), lysA (LTV02_37605).

Heme biosynthesis, plants and bacteria, glutamate => heme (module M00121, complete in this genome):
1. L-Glutamate <=> L-Glutamyl-tRNA(Glu). tRNA(Glu) + L-Glutamate + ATP <=> L-Glutamyl-tRNA(Glu) + Diphosphate + AMP (R05578, EC 6.1.1.17). Catalysed by glutamyl-tRNA synthetase: gltX (LTV02_00935), gluQRS (LTV02_30380).
2. L-Glutamyl-tRNA(Glu) <=> (S)-4-Amino-5-oxopentanoate. L-Glutamyl-tRNA(Glu) + NADPH + H+ <=> (S)-4-Amino-5-oxopentanoate + tRNA(Glu) + NADP+ (R04109, EC 1.2.1.70). Catalysed by glutamyl-tRNA reductase: LTV02_24625.
3. (S)-4-Amino-5-oxopentanoate <=> 5-Aminolevulinate. 5-Aminolevulinate <=> (S)-4-Amino-5-oxopentanoate (R02272, EC 5.4.3.8). Catalysed by glutamate-1-semialdehyde 2,1-aminomutase: LTV02_14510, hemL (LTV02_24580).
4. 5-Aminolevulinate <=> Porphobilinogen. 2 5-Aminolevulinate <=> Porphobilinogen + 2 H2O (R00036, EC 4.2.1.24). Catalysed by porphobilinogen synthase: hemB (LTV02_24605).
5. Porphobilinogen <=> Hydroxymethylbilane. 4 Porphobilinogen + H2O <=> Hydroxymethylbilane + 4 Ammonia (R00084, EC 2.5.1.61). Catalysed by hydroxymethylbilane synthase: hemC (LTV02_24620).
6. Hydroxymethylbilane <=> Uroporphyrinogen III. Hydroxymethylbilane <=> Uroporphyrinogen III + H2O (R03165, EC 4.2.1.75). Catalysed by uroporphyrinogen III methyltransferase / synthase: LTV02_24615.
7. Uroporphyrinogen III <=> Coproporphyrinogen III. Uroporphyrinogen III <=> Coproporphyrinogen III + 4 CO2 (R03197, EC 4.1.1.37). Catalysed by uroporphyrinogen decarboxylase: hemE (LTV02_04665).
8. Coproporphyrinogen III <=> Protoporphyrinogen IX. Coproporphyrinogen III + 2 S-Adenosyl-L-methionine <=> Protoporphyrinogen IX + 2 CO2 + 2 L-Methionine + 2 5'-Deoxyadenosine (R06895, EC 1.3.98.3). Catalysed by oxygen-independent coproporphyrinogen III oxidase: LTV02_37870.
9. Protoporphyrinogen IX <=> Protoporphyrin. Protoporphyrinogen IX + 3 Oxygen <=> Protoporphyrin + 3 Hydrogen peroxide (R03222, EC 1.3.3.4). Catalysed by protoporphyrinogen/coproporphyrinogen III oxidase: LTV02_04670.
10. Protoporphyrin <=> Heme. Protoporphyrin + Fe2+ <=> Heme + 2 H+ (R00310, EC 4.98.1.1). Catalysed by protoporphyrin/coproporphyrin ferrochelatase: LTV02_08885.

Meromycolic acid biosynthesis, initiation and elongation FAS II (KasA) (module M00885, complete in this genome):
1. Acetyl-CoA <=> Malonyl-CoA. ATP + Acetyl-CoA + HCO3- <=> ADP + Orthophosphate + Malonyl-CoA (R00742, EC 6.4.1.2). Catalysed by acetyl-CoA/propionyl-CoA/long-chain acyl-CoA carboxylase, biotin carboxylase, biotin carboxyl carrier protein: LTV02_25835; acetyl-CoA/propionyl-CoA carboxylase carboxyl transferase subunit: LTV02_18075.
2. Malonyl-CoA + Acyl-carrier protein <=> Malonyl-[acyl-carrier protein]. Malonyl-CoA + Acyl-carrier protein <=> CoA + Malonyl-[acyl-carrier protein] (R01626, EC 2.3.1.39, 2.3.1.-). Catalysed by [acyl-carrier-protein] S-malonyltransferase: LTV02_09675, LTV02_18060, LTV02_28565; fatty acid synthase, bacteria type: LTV02_37320.
3. Long-chain acyl-CoA + Malonyl-[acyl-carrier protein] => Long-chain 3-oxoacyl-[acyl-carrier protein]. Long-chain acyl-CoA + Malonyl-[acyl-carrier protein] <=> Long-chain 3-oxoacyl-[acyl-carrier protein] + CoA + CO2 (R13257, EC 2.3.1.301). Catalysed by mycobacterial beta-ketoacyl-[acyl-carrier protein] synthase III: LTV02_04610, LTV02_33155, LTV02_33715.
4. From the product of step 2: Long-chain acyl-[acyl-carrier protein] + Malonyl-[acyl-carrier protein] => Long-chain 3-oxoacyl-[acyl-carrier protein]. Long-chain acyl-[acyl-carrier protein] + Malonyl-[acyl-carrier protein] <=> Long-chain 3-oxoacyl-[acyl-carrier protein] + CO2 + Acyl-carrier protein (R13258, EC 2.3.1.293). Catalysed by meromycolic acid 3-oxoacyl-[acyl-carrier protein] synthase I: LTV02_03220, LTV02_10585, LTV02_18070, LTV02_36510.
5. Long-chain 3-oxoacyl-[acyl-carrier protein] => Long-chain (3R)-3-hydroxyacyl-[acyl-carrier protein]. Long-chain (3R)-3-hydroxyacyl-[acyl-carrier protein] + NADP+ <=> Long-chain 3-oxoacyl-[acyl-carrier protein] + NADPH + H+ (R13259, EC 1.1.1.-). Catalysed by meromycolic acid 3-oxoacyl-[acyl-carrier protein] reductase: fabG (LTV02_08875).
6. Long-chain (3R)-3-hydroxyacyl-[acyl-carrier protein] => Long-chain trans-2-enoyl-[acyl-carrier protein]. Reaction R13260. No gene is listed for this step.
7. Long-chain trans-2-enoyl-[acyl-carrier protein] => Long-chain acyl-[acyl-carrier protein]. Long-chain acyl-[acyl-carrier protein] + NAD+ <=> Long-chain trans-2-enoyl-[acyl-carrier protein] + NADH + H+ (R13261, EC 1.3.1.118). Catalysed by meromycolic acid enoyl-[acyl-carrier protein] reductase: fabI (LTV02_08880).
8. From the product of step 2: Very-long-chain acyl-[acyl-carrier protein] + Malonyl-[acyl-carrier protein] => Very-long-chain 3-oxoacyl-[acyl-carrier protein]. Very-long-chain acyl-[acyl-carrier protein] + Malonyl-[acyl-carrier protein] <=> Very-long-chain 3-oxoacyl-[acyl-carrier protein] + CO2 + Acyl-carrier protein (R13262, EC 2.3.1.293). Catalysed by meromycolic acid 3-oxoacyl-[acyl-carrier protein] synthase I: LTV02_03220, LTV02_10585, LTV02_18070, LTV02_36510.
9. Very-long-chain 3-oxoacyl-[acyl-carrier protein] => Very-long-chain (3R)-3-hydroxyacyl-[acyl-carrier protein]. Very-long-chain (3R)-3-hydroxyacyl-[acyl-carrier protein] + NADP+ <=> Very-long-chain 3-oxoacyl-[acyl-carrier protein] + NADPH + H+ (R13263, EC 1.1.1.-). Catalysed by meromycolic acid 3-oxoacyl-[acyl-carrier protein] reductase: fabG.
10. Very-long-chain (3R)-3-hydroxyacyl-[acyl-carrier protein] => Very-long-chain trans-2-enoyl-[acyl-carrier protein]. Reaction R13264. No gene is listed for this step.
11. Very-long-chain trans-2-enoyl-[acyl-carrier protein] => Very-long-chain acyl-[acyl-carrier protein]. Very-long-chain acyl-[acyl-carrier protein] + NAD+ <=> Very-long-chain trans-2-enoyl-[acyl-carrier protein] + NADH + H+ (R13265, EC 1.3.1.118). Catalysed by meromycolic acid enoyl-[acyl-carrier protein] reductase: fabI.
12. From the product of step 2: Ultra-long-chain mono-unsaturated acyl-[acyl-carrier protein] + Malonyl-[acyl-carrier protein] <=> Ultra-long-chain mono-unsaturated 3-oxo-fatty acyl-[acyl-carrier protein]. Ultra-long-chain mono-unsaturated acyl-[acyl-carrier protein] + Malonyl-[acyl-carrier protein] <=> Ultra-long-chain mono-unsaturated 3-oxo-fatty acyl-[acyl-carrier protein] + CO2 + Acyl-carrier protein (R13266, EC 2.3.1.293). Catalysed by meromycolic acid 3-oxoacyl-[acyl-carrier protein] synthase I: LTV02_03220, LTV02_10585, LTV02_18070, LTV02_36510.
13. Ultra-long-chain mono-unsaturated 3-oxo-fatty acyl-[acyl-carrier protein] <=> Ultra-long-chain mono-unsaturated (3R)-3-hydroxyacyl-[acyl-carrier protein]. Ultra-long-chain mono-unsaturated (3R)-3-hydroxyacyl-[acyl-carrier protein] + NADP+ <=> Ultra-long-chain mono-unsaturated 3-oxo-fatty acyl-[acyl-carrier protein] + NADPH + H+ (R13267, EC 1.1.1.-). Catalysed by meromycolic acid 3-oxoacyl-[acyl-carrier protein] reductase: fabG.
14. Ultra-long-chain mono-unsaturated (3R)-3-hydroxyacyl-[acyl-carrier protein] <=> Ultra-long-chain mono-unsaturated trans-2-enoyl-[acyl-carrier protein]. Reaction R13268. No gene is listed for this step.
15. Ultra-long-chain mono-unsaturated trans-2-enoyl-[acyl-carrier protein] <=> Ultra-long-chain mono-unsaturated acyl-[acyl-carrier protein]. Ultra-long-chain mono-unsaturated acyl-[acyl-carrier protein] + NAD+ <=> Ultra-long-chain mono-unsaturated trans-2-enoyl-[acyl-carrier protein] + NADH + H+ (R13269, EC 1.3.1.118). Catalysed by meromycolic acid enoyl-[acyl-carrier protein] reductase: fabI.

Gluconeogenesis, oxaloacetate => fructose-6P (module M00003, complete in this genome):
1. Oxaloacetate <=> Phosphoenolpyruvate. GTP + Oxaloacetate <=> GDP + Phosphoenolpyruvate + CO2 (R00431, EC 4.1.1.32). Catalysed by phosphoenolpyruvate carboxykinase (GTP): LTV02_11740, LTV02_32735. Alternatively: ITP + Oxaloacetate <=> IDP + Phosphoenolpyruvate + CO2 (R00726, EC 4.1.1.32). Catalysed by phosphoenolpyruvate carboxykinase (GTP): LTV02_11740, LTV02_32735.
2. Phosphoenolpyruvate <=> 2-Phospho-D-glycerate. Reaction R00658 (eno), as in step 9 of module M00001.
3. 2-Phospho-D-glycerate <=> 3-Phospho-D-glycerate. Reaction R01518 (LTV02_24745), as in step 8 of module M00001.
4. 3-Phospho-D-glycerate <=> 3-Phospho-D-glyceroyl phosphate. Reaction R01512 (LTV02_06950), as in step 2 of module M00165.
5. 3-Phospho-D-glyceroyl phosphate <=> D-Glyceraldehyde 3-phosphate. Reaction R01061 (gap, LTV02_17795), as in step 3 of module M00165.
6. D-Glyceraldehyde 3-phosphate <=> Glycerone phosphate. Reaction R01015 (tpiA), as in step 4 of module M00165.
7. Glycerone phosphate + D-Glyceraldehyde 3-phosphate <=> D-Fructose 1,6-bisphosphate. Reaction R01068 (fbaA, LTV02_37070), as in step 5 of module M00165.
8. D-Fructose 1,6-bisphosphate <=> D-Fructose 6-phosphate. Reaction R00762 (glpX, LTV02_10505), as in step 6 of module M00165.

C5 isoprenoid biosynthesis, non-mevalonate pathway (module M00096, complete in this genome):
1. D-Glyceraldehyde 3-phosphate + Pyruvate <=> 1-Deoxy-D-xylulose 5-phosphate. Pyruvate + D-Glyceraldehyde 3-phosphate <=> 1-Deoxy-D-xylulose 5-phosphate + CO2 (R05636, EC 2.2.1.7). Catalysed by 1-deoxy-D-xylulose-5-phosphate synthase: dxs (LTV02_04640).
2. 1-Deoxy-D-xylulose 5-phosphate <=> 2-C-Methyl-D-erythritol 4-phosphate. 2-C-Methyl-D-erythritol 4-phosphate + NADP+ <=> 1-Deoxy-D-xylulose 5-phosphate + NADPH + H+ (R05688, EC 1.1.1.267). Catalysed by 1-deoxy-D-xylulose-5-phosphate reductoisomerase: dxr (LTV02_01700).
3. 2-C-Methyl-D-erythritol 4-phosphate <=> 4-(Cytidine 5'-diphospho)-2-C-methyl-D-erythritol. 2-C-Methyl-D-erythritol 4-phosphate + CTP <=> 4-(Cytidine 5'-diphospho)-2-C-methyl-D-erythritol + Diphosphate (R05633, EC 2.7.7.60). Catalysed by 2-C-methyl-D-erythritol 4-phosphate cytidylyltransferase: ispD (LTV02_29120).
4. 4-(Cytidine 5'-diphospho)-2-C-methyl-D-erythritol <=> 2-Phospho-4-(cytidine 5'-diphospho)-2-C-methyl-D-erythritol. 4-(Cytidine 5'-diphospho)-2-C-methyl-D-erythritol + ATP <=> 2-Phospho-4-(cytidine 5'-diphospho)-2-C-methyl-D-erythritol + ADP (R05634, EC 2.7.1.148). Catalysed by 4-diphosphocytidyl-2-C-methyl-D-erythritol kinase: LTV02_22625.
5. 2-Phospho-4-(cytidine 5'-diphospho)-2-C-methyl-D-erythritol <=> 2-C-Methyl-D-erythritol 2,4-cyclodiphosphate. 2-Phospho-4-(cytidine 5'-diphospho)-2-C-methyl-D-erythritol <=> 2-C-Methyl-D-erythritol 2,4-cyclodiphosphate + CMP (R05637, EC 4.6.1.12). Catalysed by 2-C-methyl-D-erythritol 2,4-cyclodiphosphate synthase: ispF (LTV02_29125).
6. 2-C-Methyl-D-erythritol 2,4-cyclodiphosphate <=> 1-Hydroxy-2-methyl-2-butenyl 4-diphosphate. 2-C-Methyl-D-erythritol 2,4-cyclodiphosphate + 2 Reduced ferredoxin <=> 1-Hydroxy-2-methyl-2-butenyl 4-diphosphate + H2O + 2 Oxidized ferredoxin (R08689, EC 1.17.7.1). Catalysed by (E)-4-hydroxy-3-methylbut-2-enyl-diphosphate synthase: ispG (LTV02_01720), ispG (LTV02_17140). Alternatively: 1-Hydroxy-2-methyl-2-butenyl 4-diphosphate + H2O + Oxidized flavodoxin <=> 2-C-Methyl-D-erythritol 2,4-cyclodiphosphate + Reduced flavodoxin (R10859, EC 1.17.7.3). Catalysed by (E)-4-hydroxy-3-methylbut-2-enyl-diphosphate synthase: ispG.
7. 1-Hydroxy-2-methyl-2-butenyl 4-diphosphate <=> Isopentenyl diphosphate. 1-Hydroxy-2-methyl-2-butenyl 4-diphosphate + 2 Reduced ferredoxin + 2 H+ <=> Isopentenyl diphosphate + 2 Oxidized ferredoxin + H2O (R05884, EC 1.17.7.4). Catalysed by 4-hydroxy-3-methylbut-2-en-1-yl diphosphate reductase: ispH (LTV02_17150), LTV02_21615.
8. Isopentenyl diphosphate <=> Dimethylallyl diphosphate (R01123, EC 5.3.3.2). Catalysed by isopentenyl-diphosphate Delta-isomerase: idi (LTV02_35895).

Type II polyketide backbone biosynthesis, acyl-CoA + malonyl-CoA => polyketide (module M00778, complete in this genome):
1. Malonyl-CoA <=> 3,5,7,9,11,13,15-Heptaoxo-hexadecanoyl-[acp]. 8 Malonyl-CoA + Acyl-carrier protein <=> 3,5,7,9,11,13,15-Heptaoxo-hexadecanoyl-[acp] + 8 CO2 + 8 CoA (R09258, EC 2.3.1.-). Catalysed by minimal PKS ketosynthase (KS/KS alpha): LTV02_09610; minimal PKS chain-length factor (CLF/KS beta): LTV02_09615; minimal PKS acyl carrier protein: LTV02_09620.
2. 3,5,7,9,11,13,15-Heptaoxo-hexadecanoyl-[acp] <=> 7,9,12-Octaketide intermediate 1 (R09259). Catalysed by minimal PKS ketosynthase (KS/KS alpha): LTV02_09610; minimal PKS chain-length factor (CLF/KS beta): LTV02_09615; minimal PKS acyl carrier protein: LTV02_09620.
3. 7,9,12-Octaketide intermediate 1 <=> 7,9,12-Octaketide intermediate 2. 7,9,12-Octaketide intermediate 1 + NADPH + H+ <=> 7,9,12-Octaketide intermediate 2 + NADP+ (R09262, EC 1.1.1.-). Catalysed by ketoreductase: LTV02_09660.
4. 7,9,12-Octaketide intermediate 2 <=> 7,9,12-Octaketide intermediate 3. 7,9,12-Octaketide intermediate 2 <=> 7,9,12-Octaketide intermediate 3 + 2 H2O (R09265, EC 4.2.1.-). Catalysed by aromatase: LTV02_09625.
5. 7,9,12-Octaketide intermediate 3 <=> Octaketide bicyclic intermediate. 7,9,12-Octaketide intermediate 3 <=> Octaketide bicyclic intermediate + H2O (R09305, EC 4.-.-.-). Catalysed by cyclase: LTV02_09630.
